Cardiolipin Biosynthesis CL(15:0/18:2(9Z,11Z)/i-22:0/23:0) (SMP0222018)

Organism: Homo sapiens
Category: Metabolite Pathway / Metabolic

Description:
Cardiolipin (CL) is an important component of the inner mitochondrial membrane where it constitutes about 20% of the total lipid composition. It is essential for the optimal function of numerous enzymes that are involved in mitochondrial energy metabolism (Wikipedia). Cardiolipin biosynthesis occurs mainly in the mitochondria, but there also exists an alternative synthesis route for CDP-diacylglycerol that takes place in the endoplasmic reticulum. This second route may supplement this pathway. All membrane-localized enzymes are coloured dark green in the image. First, dihydroxyacetone phosphate (or glycerone phosphate) from glycolysis is used by the cytosolic enzyme glycerol-3-phosphate dehydrogenase [NAD(+)] to synthesize sn-glycerol 3-phosphate. Second, the mitochondrial outer membrane enzyme glycerol-3-phosphate acyltransferase esterifies an acyl-group to the sn-1 position of sn-glycerol 3-phosphate to form 1-acyl-sn-glycerol 3-phosphate (lysophosphatidic acid or LPA). Third, the enzyme 1-acyl-sn-glycerol-3-phosphate acyltransferase converts LPA into phosphatidic acid (PA or 1,2-diacyl-sn-glycerol 3-phosphate) by esterifying an acyl-group to the sn-2 position of the glycerol backbone. PA is then transferred to the inner mitochondrial membrane to continue cardiolipin synthesis. Fourth, magnesium-dependent phosphatidate cytidylyltransferase catalyzes the conversion of PA into CDP-diacylglycerol. Fifth, CDP-diacylglycerol--glycerol-3-phosphate 3-phosphatidyltransferase synthesizes phosphatidylglycerophosphate (PGP). Sixth, phosphatidylglycerophosphatase and protein-tyrosine phosphatase dephosphorylates PGP to form phosphatidylglycerol (PG). Last, cardiolipin synthase catalyzes the synthesis of cardiolipin by transferring a phosphatidyl group from a second CDP-diacylglycerol to PG. It requires a divalent metal cation cofactor.

Reactions among these elements:
1. Dihydroxyacetone phosphate + NADH => Glycerol 3-phosphate + NAD; enzyme: Glycerol-3-phosphate dehydrogenase [NAD(+)], cytoplasmic (GPD1)
2. CDP-DG(15:0/15:0) + Glycerol 3-phosphate => PGP(15:0/15:0) + Cytidine monophosphate; enzyme: CDP-diacylglycerol--glycerol-3-phosphate 3-phosphatidyltransferase, mitochondrial

Proteins:
Glycerol-3-phosphate dehydrogenase [NAD(+)], cytoplasmic (GPD1, P21695); 1-Acyl-sn-glycerol-3-phosphate acyltransferase epsilon (AGPAT5, Q9NUQ2); Phosphatidate cytidylyltransferase 2 (CDS2, O95674); CDP-diacylglycerol--glycerol-3-phosphate 3-phosphatidyltransferase, mitochondrial (PGS1, Q32NB8); Phosphatidylglycerophosphatase and protein-tyrosine phosphatase 1 (PTPMT1, Q8WUK0); Cardiolipin synthase (CRLS1, Q9UJA2); Glycerol-3-phosphate acyltransferase

Genes in the diagram:
GPAM

Metabolites:
CDP-DG(15:0/15:0); Coenzyme A; Cytidine monophosphate; Cytidine triphosphate; Dihydroxyacetone phosphate; Glycerol 3-phosphate; Hydrogen Ion; LysoPA(15:0/0:0); NAD; NADH; Oleoyl-CoA; PA(15:0/15:0); PG(16:0/16:0); PGP(15:0/15:0); Phosphate; Pyrophosphate; Tetradecanoyl-CoA ; Water

References:
PMID 16678169, PMID 21173190, PMID 22409430, PMID 18238778, PMID 16460752, PMID 24549054, PMID 7772607, PMID 14702039, PMID 17974005